One subsystem of AGORA2 Escherichia coli KTE204, a genome-scale metabolic model of Escherichia coli KTE204, version 2.01: 16 reactions and 21 genes.

reaction | equation | compartment | EC | gene rule | PMID
3,4-Dihydroxy-2-butanone-4-phosphate synthase | D-ribulose 5-phosphate(2-) -> 3,4-dihydroxy-2-butanone 4-phosphate + Formate + H+ | cytosol | 4.1.99.12 | 1181750.3.3361_6.peg | -
riboflavin synthase | 4-(1-D-Ribitylamino)-5-aminouracil + 3,4-dihydroxy-2-butanone 4-phosphate -> 6,7-Dimethyl-8-(1-D-ribityl)lumazine + 2 H2O + phosphate | cytosol | 2.5.1.9 | 1181750.3.255_8.peg | -
riboflavin synthase | 2 6,7-Dimethyl-8-(1-D-ribityl)lumazine -> 4-(1-D-Ribitylamino)-5-aminouracil + Riboflavin | cytosol | 2.5.1.9 | 1181750.3.1620_10.peg | -
CTP:riboflavin 5-phosphotransferase | CTP + Riboflavin <-> CDP + FMN + H+ | cytosol | - | WP_001309778.1 | -
Acid Phosphatase (FMN) | FMN + H2O -> phosphate + Riboflavin | cytosol | 3.1.3.2 | WP_000114248.1 | -
Riboflavin Kinase | ATP + Riboflavin -> ADP + FMN + H+ | cytosol | 2.7.1.26 | 1181750.3.4894_19_17.peg | -
FMN Adenylyltransferase | ATP + FMN + H+ -> FAD + Diphosphate | cytosol | 2.7.7.2 | 1181750.3.4894_19_17.peg | -
FMN reductase | FMN + H+ + NADH -> Reduced FMN + NAD+ | cytosol | 1.5.1.29 | WP_001028095.1 or A15I_RS19980 | -
diaminohydroxyphosphoribosylaminopryrimidine deaminase (25drapp) | 2,5-Diamino-6-(ribosylamino)-4-(3H)-pyrimidinone 5-phosphate + H2O + H+ -> 5-Amino-6-(5-phosphoribosylamino)uracil + Ammonium | cytosol | 3.5.4.26 | 1181750.3.254_2_5.peg | -
5-amino-6-(5-phosphoribosylamino)uracil reductase | 5-Amino-6-(5-phosphoribosylamino)uracil + H+ + NADPH -> 5-Amino-6-(5-phosphoribitylamino)uracil + NADP+ | cytosol | 1.1.1.193 | 1181750.3.254_2_5.peg | -
pyrimidine phosphatase | 5-Amino-6-(5-phosphoribitylamino)uracil + H2O -> 4-(1-D-Ribitylamino)-5-aminouracil + phosphate | cytosol | 3.1.3.- | WP_001309561.1 | -
Ferroxidase | 4 Fe2+ + 4 H+ + O2 -> 4 Fe3+ + 2 H2O | cytosol | 1.16.3.1 | A15I_RS20650 | -
GTP cyclohydrolase II | GTP + 3 H2O -> 2,5-Diamino-6-hydroxy-4-(5-phosphoribosylamino)-pyrimidine + Formate + 2 H+ + Diphosphate | cytosol | 3.5.4.25 | 1181750.3.1306.peg | -
diaminohydroxyphosphoribosylaminopyrimidine deaminase | 2,5-Diamino-6-hydroxy-4-(5-phosphoribosylamino)-pyrimidine + H2O + H+ -> 5-Amino-6-(5-phosphoribosylamino)uracil + Ammonium | cytosol | 3.5.4.26 | (A15I_RS22845 and A15I_RS22845) or (WP_001377034.1 or A15I_RS10590) | -
GTP diphosphokinase | ATP + GTP -> AMP + Guanosine 3-diphosphate 5-triphosphate + H+ | cytosol | 2.7.6.5 | A15I_RS11135 or A15I_RS05145 or WP_000226815.1 | -
5-Nucleotidase (dTMP) | H2O + NMN -> phosphate + N-Ribosylnicotinamide | cytosol | 3.1.3.35, 3.1.3.5, 3.1.3.89 | (A15I_RS03450 or A15I_RS22515) or A15I_RS02880 | -

Subsystem: Vitamin B2 metabolism